Glycerolipid metabolism in Dialister sp. CAG:486
Subsystem of 1262870.0 (lanl/friendlyNets), a genome-scale metabolic model of Dialister sp. CAG:486. It holds 3 reactions and 3 genes.
The model file names no subsystems; reactions are grouped by the subsystem or pathway that their identifiers have in BiGG, VMH, KEGG or MetaCyc, so a group may be only a fragment of its pathway.

1. glycerol:NAD+ 2-oxidoreductase (rxn00762_c0), EC 1.1.1.6
   Glycerol + NAD ⇌ Glycerone + NADH + H+  (cytosol)
   Genes: CDA50451.1 or CDA47654.1

2. D-Glyceraldehyde:NAD+ oxidoreductase (rxn01286_c0), EC 1.2.1.3
   H2O + NAD + D-Glyceraldehyde → NADH + 2 H+ + Glycerate  (cytosol)
   Genes: CDA50524.1

3. ATP:glycerol 3-phosphotransferase (rxn00615_c0), EC 2.7.1.30
   ATP + Glycerol → ADP + H+ + Glycerol-3-phosphate  (cytosol)

Genes: CDA50451.1, CDA47654.1, CDA50524.1